Generated by homology with MetaCyc database (JunGeng/Microbiota-D3): (5Z)-dodecenoate biosynthesis II
Organism: Clostridiales bacterium
3 reactions and 5 genes.

1. decanoate oxidase (RXN-18461), EC 1.3.3.6
   Decanoyl-ACP + oxygen → hydrogen peroxide + O-(S-2E-decenoylpantetheine-4'-phosphoryl)-L-serine residue  (system)
   Genes: WP_008726605.1

2. trans-2-decenoyl-ACP isomerase;(2E)-dec-2-enoyl-[acp] isomerase;trans-2-decenoyl-[acyl-carrier-protein] isomerase;trans-2-decenoyl-[acyl-carrier protein] isomerase (5.3.3.14-RXN), EC 5.3.3.14
   O-(S-2E-decenoylpantetheine-4'-phosphoryl)-L-serine residue ⇌ Cis-delta-3-decenoyl-ACPs  (system)
   Genes: WP_008726605.1 or WP_008726610.1

3. 3-oxo-cis-Delta5-dodecenoyl-[acp] reductase (RXN0-2142), EC 1.1.1.100
   NADPH + H+ + O-[S-3-oxo-(5Z-dodecenoylpantetheine)-4'-phosphoryl]-L-serine residue → NADP+ + O-[S-(3R)-hydroxy-(5Z)-dodecenoylpantetheine-4'-phosphoryl]-L-serine residue  (system)
   Genes: WP_008720025.1 or WP_008720270.1 or WP_008726615.1